exchange in Arabidopsis thaliana
Subsystem of Model Exported from COBRA Toolbox (emilpaulitz/PCM), a genome-scale metabolic model of Arabidopsis thaliana. It holds 26 reactions.

1. C00026[c]_EX
   <-> alpha-Ketoglutarate, 2-Oxoglutarate [cytosol] + 5 constraint for import of oxaloacetate wrt carbon balance [chloroplast]

2. C00022[c]_EX
   <-> Pyruvate [cytosol] + 3 constraint for import of oxaloacetate wrt carbon balance [chloroplast]

Boundary reactions, cytosol, both ways: Adenosine 5-triphosphate; Adenosine 5-diphosphate; Orthophosphate; Glucose; Oxaloacetate; Phosphoenolpyruvate; Dihydroxyacetone phosphate; Glyceraldehyde 3-phosphate; Malate; Glycolate; 3-Phosphoglycerate; D-Ribulose 5-phosphate; Maltose; D-Xylulose 5-phosphate; D-glycerate; D-Erythrose 4-phosphate; gamma-L-Glutamyl-L-cysteine; 5,6,7,8-Tetrahydrofolate; Ammonia; Selenate.

Boundary reactions, chloroplast, leaves the system: D-Alanine.

Boundary reactions, chloroplast, both ways: Pseudouridine; Hydrogen cyanide.

Boundary reactions, cytosol, leaves the system: Selenohomocysteine.